tRNA charging in an organism or community that the file does not name
Subsystem of akk_GCF_018847015.1 (Zhangjyfree/fast-mic-manuscript), a genome-scale metabolic model of an organism or community that the file does not name. It holds 21 reactions and 21 genes.

1. L-Tyrosine:tRNA(Tyr) ligase (AMP-forming), EC 6.1.1.1
   ATP + L-Tyrosine + tRNA(Tyr) <-> PPi + H+ + AMP + L-Tyrosyl-tRNA(Tyr)  (cytosol)
   Genes: NZ_CP072018_1_1798

2. L-Alanine:tRNA(Ala) ligase (AMP-forming), EC 6.1.1.7
   ATP + L-Alanine + tRNA(Ala) <-> PPi + H+ + AMP + L-Alanyl-tRNA  (cytosol)
   Genes: NZ_CP072018_1_410

3. L-Arginine:tRNA(Arg) ligase (AMP-forming), EC 6.1.1.19
   ATP + L-Arginine + tRNA(Arg) <-> PPi + H+ + AMP + L-Arginyl-tRNA  (cytosol)
   Genes: NZ_CP072018_1_2565

4. L-Aspartate:tRNAAsn ligase (AMP-forming), EC 6.1.1.23
   ATP + L-Aspartate + tRNA(Asn) -> PPi + H+ + AMP + Asp-tRNA(Asn)  (cytosol)
   Genes: NZ_CP072018_1_385

5. L-Asparagine:tRNA(Asn) ligase (AMP-forming), EC 6.1.1.22
   ATP + L-Asparagine + tRNA(Asn) <-> PPi + H+ + AMP + Asn-tRNA(Asn)  (cytosol)
   Genes: NZ_CP072018_1_810

6. L-Cysteine:tRNA(Cys) ligase (AMP-forming), EC 6.1.1.16
   ATP + L-Cysteine + tRNA(Cys) <-> PPi + H+ + AMP + L-Cysteinyl-tRNA(Cys)  (cytosol)
   Genes: NZ_CP072018_1_1197

7. L-Glutamine:tRNA(Gln) ligase (AMP-forming), EC 6.1.1.18
   ATP + L-Glutamine + tRNA(Gln) <-> PPi + H+ + AMP + Gln-tRNA(Gln)  (cytosol)
   Genes: NZ_CP072018_1_1449

8. Glycine:tRNA(Gly) ligase (AMP-forming), EC 6.1.1.14
   ATP + Glycine + tRNA(Gly) -> PPi + H+ + AMP + Glycyl-tRNA(Gly)  (cytosol)
   Genes: NZ_CP072018_1_2506

9. L-Histidine:tRNA(His) ligase (AMP-forming), EC 6.1.1.21
   ATP + L-Histidine + tRNA(His) <-> PPi + H+ + AMP + L-Histidyl-tRNA(His)  (cytosol)
   Genes: NZ_CP072018_1_384

10. L-Isoleucine:tRNA(Ile) ligase (AMP-forming), EC 6.1.1.5
   ATP + L-Isoleucine + tRNA(Ile) -> PPi + H+ + AMP + L-Isoleucyl-tRNA(Ile)  (cytosol)
   Genes: NZ_CP072018_1_1738 or NZ_CP072018_1_555

11. L-Leucine:tRNA(Leu) ligase (AMP-forming), EC 6.1.1.4
   ATP + L-Leucine + tRNA(Leu) <-> PPi + H+ + AMP + L-Leucyl-tRNA  (cytosol)
   Genes: NZ_CP072018_1_555 or NZ_CP072018_1_84

12. L-Methionine:tRNAMet ligase (AMP-forming), EC 6.1.1.10
   ATP + L-Methionine + tRNA(Met) <-> PPi + H+ + AMP + L-Methionyl-tRNA  (cytosol)
   Genes: NZ_CP072018_1_2186

13. L-Phenylalanine:tRNA(Ala) ligase (AMP-forming), EC 6.1.1.20
   ATP + L-Phenylalanine + tRNA(Phe) <-> PPi + H+ + AMP + L-Phenylalanyl-tRNA(Phe)  (cytosol)
   Genes: NZ_CP072018_1_2431 and NZ_CP072018_1_2432

14. L-Proline:tRNA(Pro) ligase (AMP-forming), EC 6.1.1.15
   ATP + L-Proline + tRNA(Pro) <-> PPi + 2 H+ + AMP + L-Prolyl-tRNA(Pro)  (cytosol)
   Genes: NZ_CP072018_1_35

15. L-Serine:tRNA(Ser) ligase (AMP-forming), EC 6.1.1.11
   ATP + L-Serine + tRNA(Ser) <-> PPi + 2 H+ + AMP + L-Seryl-tRNA(Ser)  (cytosol)
   Genes: NZ_CP072018_1_2458

16. L-Threonine:tRNA(Thr) ligase (AMP-forming), EC 6.1.1.3
   ATP + L-Threonine + tRNA(Thr) <-> PPi + 2 H+ + AMP + L-Threonyl-tRNA(Thr)  (cytosol)
   Genes: NZ_CP072018_1_2154

17. L-Tryptophan -tRNA(Trp) ligase (AMP-forming), EC 6.1.1.2
   ATP + L-Tryptophan + tRNA(Trp) -> PPi + H+ + AMP + L-Tryptophanyl-tRNA(Trp)  (cytosol)
   Genes: NZ_CP072018_1_1888

18. L-Valine:tRNAVal ligase (AMP-forming), EC 6.1.1.9
   ATP + L-Valine + tRNA(Val) <-> PPi + H+ + AMP + L-Valyl-tRNA(Val)  (cytosol)
   Genes: NZ_CP072018_1_1738 or NZ_CP072018_1_555

19. L-Aspartate:tRNA(Asp) ligase (AMP-forming), EC 6.1.1.23
   ATP + L-Aspartate + tRNA(Asp) <-> PPi + H+ + AMP + L-Aspartyl-tRNA(Asp)  (cytosol)
   Genes: NZ_CP072018_1_385

20. L-Glutamate:tRNA(Glu) ligase (AMP-forming), EC 6.1.1.17
   ATP + L-Glutamate + tRNA-Glu -> PPi + H+ + AMP + L-Glutamyl-tRNA-Glu  (cytosol)
   Genes: NZ_CP072018_1_2266

21. Lysyl-tRNA synthetase, EC 6.1.1.6
   ATP + L-Lysine + tRNA(Lys) <-> PPi + H+ + AMP + L-Lysine-tRNA (Lys)  (cytosol)
   Genes: NZ_CP072018_1_1012